Folate Metabolism in an organism or community that the file does not name
Subsystem of SRR9205544.asm1 (Gibbons-Lab/2021_microbiome_course_data), a genome-scale metabolic model of an organism or community that the file does not name. It holds 17 reactions and 18 genes.
The model file names no subsystems; reactions are grouped by the subsystem or pathway that their identifiers have in BiGG, VMH, KEGG or MetaCyc, so a group may be only a fragment of its pathway.

1. Alkaline phosphatase  Dihydroneopterin, EC 3.1.3.1
   2-Amino-4-hydroxy-6-(erythro-1,2,3-trihydroxypropyl)dihydropteridine triphosphate + 3 H2O -> Dihydroneopterin + 2 H+ + 3 Phosphate  (cytosol)
   Genes: k141_51_296
   KEGG R04620; MetaNetX MNXR139295

2. Folate reductase, EC 1.5.1.3
   Folate + NADPH + H+ -> 7,8-Dihydrofolate + NADP+  (cytosol)
   Genes: k141_92_122
   Rhea 31103, 31104; KEGG R02236; MetaNetX MNXR97400

3. Formimidoyltransferase cyclodeaminase reversible, EC 4.3.1.4
   5-Formiminotetrahydrofolate + 2 H+ -> 5,10-Methenyltetrahydrofolate + Ammonium  (cytosol)
   Genes: k141_26_12
   Rhea 22736, 22737; KEGG R02302; MetaNetX MNXR99667

4. Methenyltetrahydrofolate cyclohydrolase, EC 1.5.1.15, 3.5.4.9
   H2O + 5,10-Methenyltetrahydrofolate <-> 10-Formyltetrahydrofolate + H+  (cytosol)
   Genes: k141_14_73 or k141_26_10 or k141_83_121
   Rhea 23700, 23701; KEGG R01655; MetaNetX MNXR101748

5. Methenyltetrahydrofolate cyclohydrolase, EC 1.5.1.15, 3.5.4.9
   H2O + 5,10-Methenyltetrahydrofolate -> 10-Formyltetrahydrofolate + H+  (cytosol)
   Genes: k141_83_121
   Rhea 23700, 23701; KEGG R01655; MetaNetX MNXR101748

6. Methylenetetrahydrofolate dehydrogenase (NADP), EC 1.5.1.5
   5,10-Methylenetetrahydrofolate + NADP+ <-> 5,10-Methenyltetrahydrofolate + NADPH  (cytosol)
   Genes: k141_14_73 or k141_83_121
   Rhea 22812, 22813; KEGG R01220; MetaNetX MNXR101749

7. Tetrahydrofolate aminomethyltransferase, EC 2.1.2.10
   H2O + 5,10-Methenyltetrahydrofolate -> 5-Formyltetrahydrofolate + H+  (cytosol)
   Genes: k141_14_76
   Rhea 34767, 34768; KEGG R02300; MetaNetX MNXR99614

8. Aminomethyltransferase, EC 2.1.2.10
   5-Formyltetrahydrofolate + H+ -> H2O + 5,10-Methenyltetrahydrofolate  (cytosol)
   Genes: k141_100_73
   Rhea 34767, 34768; KEGG R02300; MetaNetX MNXR99614

9. 5 formethyltetrahydrofolate cyclo ligase, EC 6.3.3.2
   5-Formyltetrahydrofolate + ATP -> ADP + 5,10-Methenyltetrahydrofolate + Phosphate  (cytosol)
   Genes: k141_91_9
   Rhea 10488, 10489; KEGG R02301; MetaNetX MNXR99668

10. 5-Formyltetrahydrofolate, EC 2.1.2.5
   5-Formyltetrahydrofolate + L-Glutamate -> N-Formyl-L-glutamate + 5,6,7,8-Tetrahydrofolate  (cytosol)
   Genes: k141_26_12
   Rhea 23240, 23241; KEGG R03189; MetaNetX MNXR100282

11. Formate-tetrahydrofolate ligase, EC 6.3.4.3
   ATP + Formate + 5,6,7,8-Tetrahydrofolate -> 10-Formyltetrahydrofolate + ADP + Phosphate  (cytosol)
   Genes: k141_14_73 or k141_83_121
   Rhea 20221, 20222; KEGG R00943; MetaNetX MNXR99672

12. Glycine Cleavage System, EC 1.4.4.2, 1.8.1.4, 2.1.2.10
   Glycine + NAD+ + 5,6,7,8-Tetrahydrofolate -> CO2 + 5,10-Methylenetetrahydrofolate + NADH + Ammonium  (cytosol)
   Genes: k141_31_32 or (k141_100_73 and k141_104_41 and k141_25_39 and k141_31_32) or (k141_100_73 and k141_15_44 and k141_25_39 and k141_31_32)
   Rhea 27758, 27759; KEGG R01221; MetaNetX MNXR100330

13. Methylenetetrahydrofolate dehydrogenase  NAD, EC 1.5.1.15
   5,10-Methylenetetrahydrofolate + NAD+ -> 5,10-Methenyltetrahydrofolate + NADH  (cytosol)
   Genes: k141_83_121
   Rhea 22892, 22893; KEGG R01218; MetaNetX MNXR101750

14. 5,10-methylenetetrahydrofolate reductase (NADH), EC 1.5.1.20
   2 H+ + 5,10-Methylenetetrahydrofolate + NADH -> 5-Methyltetrahydrofolate + NAD+  (cytosol)
   Genes: k141_39_20
   Rhea 19821, 19822; KEGG R07168; MetaNetX MNXR101751

15. 5 10 methylenetetrahydrofolatereductase  NADPH, EC 1.5.1.20
   2 H+ + 5,10-Methylenetetrahydrofolate + NADPH -> 5-Methyltetrahydrofolate + NADP+  (cytosol)
   Genes: k141_39_20 or k141_83_141
   Rhea 19817, 19818; KEGG R01224; MetaNetX MNXR101752

16. 2-amino-4-hydroxy-6-hydroxymethyldihydropteridine diphosphokinase
   2 Amino 4 hydroxy 6 hydroxymethyl 7 8 dihydropteridine + ATP -> 2 Amino 4 hydroxy 6 hydroxymethyl 7 8 dihydropteridine diphosphate + AMP + H+  (cytosol)
   Genes: k141_104_19 or k141_68_27 or k141_88_270
   MetaNetX MNXR138523

17. Dihydropteroate synthase, EC 2.5.1.15
   2 Amino 4 hydroxy 6 hydroxymethyl 7 8 dihydropteridine diphosphate + 4-Aminobenzoate -> Dihydropteroate + Diphosphate  (cytosol)
   Genes: k141_88_270
   MetaNetX MNXR143108